# Cardiolipin Biosynthesis CL(15:0/18:2(9Z,12Z)/18:3(9Z,12Z,15Z)/22:1(13Z)) (SMP0098118, PW099141)

Organism: Drosophila melanogaster
Category: Metabolite Pathway / Metabolic

## Steps
1. NADH + Dihydroxyacetone phosphate + Hydrogen Ion => NAD + Glycerol 3-phosphate; catalyst: Glycerol-3-phosphate dehydrogenase [NAD(+)], cytoplasmic (Gpdh)
2. Pentadecanoyl-CoA + Glycerol 3-phosphate => Coenzyme A + LPA(15:0/0:0); catalyst: BcDNA.GH07066 (mino)
3. Linoleoyl-CoA + LPA(15:0/0:0) => Coenzyme A + PA(15:0/18:2(9Z,12Z)); catalyst: 1-acyl-sn-glycerol-3-phosphate acyltransferase (Agpat1)
4. Transport: PA(15:0/18:2(9Z,12Z)) [Mitochondrial Outer Membrane] => PA(15:0/18:2(9Z,12Z)) [Mitochondrial Inner Membrane]
5. PA(15:0/18:2(9Z,12Z)) + Cytidine triphosphate => CDP-DG(15:0/18:2(9Z,12Z)) + Pyrophosphate; catalyst: Phosphatidate cytidylyltransferase (CdsA-RA); EC 2.7.7.41
6. CDP-DG(15:0/18:2(9Z,12Z)) + Glycerol 3-phosphate => Cytidine monophosphate + PGP(15:0/18:2(9Z,12Z)); catalyst: CDP-diacylglycerol--glycerol-3-phosphate 3-phosphatidyltransferase (PL D); EC 2.7.8.5
7. Water + PGP(15:0/18:2(9Z,12Z)) => PG(15:0/18:2(9Z,12Z)) + Phosphate; catalyst: Phosphatidylglycerophosphatase and protein-tyrosine phosphatase 1 (PTPMT1)
8. CDP-DG(18:3(9Z,12Z,15Z)/22:1(13Z)) + PG(15:0/18:2(9Z,12Z)) => Cytidine monophosphate + CL(15:0/18:2(9Z,12Z)/18:3(9Z,12Z,15Z)/22:1(13Z)); catalyst: Probable cardiolipin synthase (CMP-forming) (CLS)

## Linked pathways
Glycolysis via Dihydroxyacetone phosphate

## Proteins
Phosphatidate cytidylyltransferase (CdsA-RA, B6IDT4); BcDNA.GH07066 (mino, Q9Y137); 1-acyl-sn-glycerol-3-phosphate acyltransferase (Agpat1, Q9VYJ4); Glycerol-3-phosphate dehydrogenase [NAD(+)], cytoplasmic (Gpdh, Q9VML0); CDP-diacylglycerol--glycerol-3-phosphate 3-phosphatidyltransferase (PL D, Q9VE36); Phosphatidylglycerophosphatase and protein-tyrosine phosphatase 1 (PTPMT1, Q9VCI6); Probable cardiolipin synthase (CMP-forming) (CLS, Q9VBN4)

## Metabolites
CDP-DG(15:0/18:2(9Z,12Z)); CDP-DG(18:3(9Z,12Z,15Z)/22:1(13Z)); CL(15:0/18:2(9Z,12Z)/18:3(9Z,12Z,15Z)/22:1(13Z)); Coenzyme A; Cytidine monophosphate; Cytidine triphosphate; Dihydroxyacetone phosphate; Glycerol 3-phosphate; Hydrogen Ion; LPA(15:0/0:0); Linoleoyl-CoA; NAD; NADH; PA(15:0/18:2(9Z,12Z)); PG(15:0/18:2(9Z,12Z)); PGP(15:0/18:2(9Z,12Z)); Pentadecanoyl-CoA; Phosphate; Pyrophosphate; Water

## Description
Cardiolipin (CL) is an important component of the inner mitochondrial membrane where it constitutes about 20% of the total lipid composition. It is essential for the optimal function of numerous enzymes that are involved in mitochondrial energy metabolism (Wikipedia). Cardiolipin biosynthesis occurs mainly in the mitochondria, but there also exists an alternative synthesis route for CDP-diacylglycerol that takes place in the endoplasmic reticulum. This second route may supplement this pathway. All membrane-localized enzymes are coloured dark green in the image. First, dihydroxyacetone phosphate (or glycerone phosphate) from glycolysis is used by the cytosolic enzyme glycerol-3-phosphate dehydrogenase [NAD(+)] to synthesize sn-glycerol 3-phosphate. Second, the mitochondrial outer membrane enzyme glycerol-3-phosphate acyltransferase esterifies an acyl-group to the sn-1 position of sn-glycerol 3-phosphate to form 1-acyl-sn-glycerol 3-phosphate (lysophosphatidic acid or LPA). Third, the enzyme 1-acyl-sn-glycerol-3-phosphate acyltransferase converts LPA into phosphatidic acid (PA or 1,2-diacyl-sn-glycerol 3-phosphate) by esterifying an acyl-group to the sn-2 position of the glycerol backbone. PA is then transferred to the inner mitochondrial membrane to continue cardiolipin synthesis. Fourth, magnesium-dependent phosphatidate cytidylyltransferase catalyzes the conversion of PA into CDP-diacylglycerol. Fifth, CDP-diacylglycerol--glycerol-3-phosphate 3-phosphatidyltransferase synthesizes phosphatidylglycerophosphate (PGP). Sixth, phosphatidylglycerophosphatase and protein-tyrosine phosphatase dephosphorylates PGP to form phosphatidylglycerol (PG). Last, cardiolipin synthase catalyzes the synthesis of cardiolipin by transferring a phosphatidyl group from a second CDP-diacylglycerol to PG. It requires a divalent metal cation cofactor.

## References
PMID 21676256, PMID 22409430, PMID 21985965, PMID 10731132, PMID 12537568, PMID 12537572